ADN salvage in Arabidopsis thaliana
Subsystem of Arnold2014 (HAHerrmann/FluxSamplingComparison), a genome-scale metabolic model of Arabidopsis thaliana. It holds 4 reactions and 10 genes.

1. ADN kinase, EC 2.7.1.20
   Adenosine triphosphate + Adenosine => Adenosine diphosphate + H+, proton + Adenosine 5-phosphate  (cytosol)
   Genes: ADK1 [AT3G09820] or ADK2 [AT5G03300]

2. ADN nucleosidase, EC 3.2.2.7
   H2O, water + Adenosine => H+, proton + Ribose + Adenine  (cytosol)
   Genes: URH1 [AT2G36310]

3. AD PRPP-transferase, EC 2.4.2.7
   Adenine + 5-Phosphoribosyl 1-pyrophosphate => Diphosphate, Pyrophosphate + Adenosine 5-phosphate  (cytosol)
   Genes: 2*(APT4 [AT4G12440] or APT5 [AT5G11160] or APT3 [AT4G22570] or APT1 [AT1G27450] or APT2 [AT1G80050])

4. Ribokinase, EC 2.7.1.15
   Adenosine triphosphate + Ribose => H+, proton + Adenosine diphosphate + Ribose 5-phosphate  (chloroplast)
   Genes: AT1G17160

Genes: ADK1, ADK2, URH1, 2*, APT4, APT5, APT3, APT1, APT2, AT1G17160